Serinicoccus-marinus (paromita98/RECONSTRUCTION-OF-GENOME-SCALE-METABOLIC-MODEL): NAD de novo biosynthesis IV (anaerobic)
Organism: Serinicoccus marinus
4 reactions and 1 gene.

- ATP + Nicotinamide ribonucleotide ⇌ PPi + NAD in the cytosol. ATP:nicotinamide-nucleotide adenylyltransferase (EC 2.7.7.18), encoded by NZ_CP043808_1_2024409_2023855.
- ATP + Nicotinate ribonucleotide ⇌ PPi + Deamido-NAD in the cytosol. ATP:nicotinamide-nucleotide adenylyltransferase (EC 2.7.7.18), encoded by NZ_CP043808_1_2024409_2023855.
- NH3 + ATP + Deamido-NAD → PPi + 2 H+ + NAD + AMP in the cytosol. deamido-NAD+:ammonia ligase (AMP-forming) (EC 6.3.5.1), no gene assigned.
- H2O + ATP + L-Glutamine + Deamido-NAD → PPi + 2 H+ + NAD + L-Glutamate + AMP in the cytosol. Deamido-NAD+:L-glutamine amido-ligase (AMP-forming) (EC 6.3.5.1), no gene assigned.